iAH991 (opencobra/cobratoolbox): Glycerophospholipid Metabolism
Organism: Bacteroides thetaiotaomicron VPI-5482
132 reactions and 37 genes.

1. acetyl-CoA carboxylase, EC 6.4.1.2
   Acetyl-CoA + ATP(4-) + Bicarbonate → proton + hydrogenphosphate + ADP + Malonyl-CoA  (cytosol)
   Genes: (BT_1915 and BT_1916 and BT_2238) or (BT_1448 and BT_1449 and BT_2238)

2. b-ketoacyl synthetase (Iso-C14:0), EC 2.3.1.41
   14 proton + 10 Nicotinamide adenine dinucleotide phosphate - reduced + 5 Malonyl-CoA + Isobutyryl-CoA → 4 H2O + 6 Coenzyme A + 10 Nicotinamide adenine dinucleotide phosphate + 5 CO2 + Fatty acid (Iso-C14:0)  (cytosol)
   Genes: (BT_0122 and BT_3358) or (BT_3358 and BT_3834)

3. fatty-acid--CoA ligase (ISO14)
   Coenzyme A + ATP(4-) + Fatty acid (Iso-C14:0) ⇌ fa1coa,Iso-C14:0 CoA Isotetradecanoyl-CoA + AMP + Diphosphate  (cytosol)
   Genes: BT_0684 or BT_1226 or BT_2154 or BT_2782 or BT_3550

4. isotetradecanoyl-1-acylglycerol-3-phosphate O-acyltransferase
   fa1coa,Iso-C14:0 CoA Isotetradecanoyl-CoA + 1-isotetradecanoyl-sn-glycerol 3-phosphate (12-methyl-tridecanoyl, iso-C14) → proton + Coenzyme A + 1,2-diisotetradecanoyl-sn-glycerol 3-phosphate (12-methyl-tridecanoyl, iso-C14)  (cytosol)
   Genes: BT_0243 or BT_4462

5. isotetradecanoyl-phosphatidate cytidylyltransferase
   proton + 1,2-diisotetradecanoyl-sn-glycerol 3-phosphate (12-methyl-tridecanoyl, iso-C14) + CTP → Diphosphate + CDP-1,2-diisotetradecanoylglycerol (12-methyl-tridecanoyl, iso-C14)  (cytosol)
   Genes: BT_4006 or BT_4463

6. isotetradecanoyl-CDPdiacylglycerolsn-glycerol-3-phosphate 3-phosphatidyltransferase
   CDP-1,2-diisotetradecanoylglycerol (12-methyl-tridecanoyl, iso-C14) + Glycerol 3-phosphate → proton + CMP + Phosphatidylglycerophosphate (12-methyltridecanoyl, iso-C14)  (cytosol)
   Genes: BT_1523 or BT_4464

7. isotetradecanoyl-Phosphatidylglycerophosphate phosphohydrolase
   H2O + Phosphatidylglycerophosphate (12-methyltridecanoyl, iso-C14) → hydrogenphosphate + Phosphatidylglycerol (12-methyltridecanoyl, iso-C14)  (cytosol)
   Genes: BT_1525

8. isotetradecanoyl-cardiolipin synthase
   2 Phosphatidylglycerol (12-methyltridecanoyl, iso-C14) ⇌ Glycerol + cardiolipin (12-methyl-tridecanoyl, iso-C14)  (cytosol)
   Genes: BT_2046 or BT_2382 or BT_3978

9. myristoyl-cardiolipin synthase
   2 Phosphatidylglycerol (ditetradecanoyl, n-C14:0) ⇌ Glycerol + cardiolipin (tetratetradecanoyl, n-C14:0)  (cytosol)
   Genes: BT_2046 or BT_2382 or BT_3978

10. palmitoyl-cardiolipin synthase
   2 Phosphatidylglycerol (dihexadecanoyl, n-C16:0) ⇌ Glycerol + cardiolipin (tetrahexadecanoyl, n-C16:0)  (cytosol)
   Genes: BT_2046 or BT_2382 or BT_3978

11. stearoyl-cardiolipin synthase
   2 Phosphatidylglycerol (dioctadecanoyl, n-C18:0) ⇌ Glycerol + cardiolipin (tetraoctadecanoyl, n-C18:0)  (cytosol)
   Genes: BT_2046 or BT_2382 or BT_3978

12. anteisopentadecanoyl-cardiolipin synthase
   2 Phosphatidylglycerol (12-methyl-tetradecanoyl, anteiso-C15) ⇌ Glycerol + cardiolipin (12-methyl-tetradecanoyl, anteiso-C15)  (cytosol)
   Genes: BT_2046 or BT_2382 or BT_3978

13. anteisoheptadecanoyl-cardiolipin synthase
   2 Phosphatidylglycerol (14-methyl-hexadecanoyl, anteiso-C17) ⇌ Glycerol + cardiolipin (14-methyl-hexadecanoyl, anteiso-C17)  (cytosol)
   Genes: BT_2046 or BT_2382 or BT_3978

14. isopentadecanoyl-cardiolipin synthase
   2 Phosphatidylglycerol (13-methyltetradecanoyl, iso-C15) ⇌ Glycerol + cardiolipin (13-methyl-tetradecanoyl, iso-C15)  (cytosol)
   Genes: BT_2046 or BT_2382 or BT_3978

15. isohexadecanoyl-cardiolipin synthase
   2 Phosphatidylglycerol (14-methylpentadecanoyl, iso-C16) ⇌ Glycerol + cardiolipin (14-methyl-pentadecanoyl, iso-C16)  (cytosol)
   Genes: BT_2046 or BT_2382 or BT_3978

16. isoheptadecanoyl-cardiolipin synthase
   2 Phosphatidylglycerol (15-methyl-hexadecanoyl, iso-C17) ⇌ Glycerol + cardiolipin (15-methyl-hexadecanoyl, iso-C17)  (cytosol)
   Genes: BT_2046 or BT_2382 or BT_3978

17. glycerol kinase (reversible)
   ATP(4-) + Glycerol ⇌ proton + ADP + Glycerol 3-phosphate  (cytosol)

18. glycerol-3-phosphate acyltransferase (C12:0), EC 2.3.1.15
   Dodecanoyl-ACP (n-C12:0ACP) + Glycerol 3-phosphate → acyl carrier protein + 1-dodecanoyl-sn-glycerol 3-phosphate  (cytosol)

19. 1-tetradecanoyl-sn-glycerol 3-phosphate O-acyltransferase (n-C12:0), EC 2.3.1.51
   Dodecanoyl-ACP (n-C12:0ACP) + 1-dodecanoyl-sn-glycerol 3-phosphate → acyl carrier protein + 1,2-didodecanoyl-sn-glycerol 3-phosphate  (cytosol)
   Genes: BT_0243 or BT_4462

20. 2-methylbutanoyl-CoA[acyl-carrier-protein] transferase
   2-Methylbutanoyl-CoA + acyl carrier protein ⇌ Coenzyme A + 2-methylbutanoyl-ACP,2-methylbutyryl-ACP  (cytosol)
   Genes: BT_0789

21. Acetyl-CoA ACP transacylase, EC 2.3.1.-, 2.3.1.179, 2.3.1.180
   acyl carrier protein + Acetyl-CoA ⇌ Coenzyme A + Acetyl-ACP  (cytosol)
   Genes: (BT_0122 and BT_3358) or (BT_3358 and BT_3834)

22. beta-ketoacyl-ACP synthase, EC 2.3.1.-, 2.3.1.179, 2.3.1.180
   proton + Malonyl-[acyl-carrier protein] + Acetyl-ACP → acyl carrier protein + Acetoacetyl-ACP + CO2  (cytosol)
   Genes: (BT_0122 and BT_3358) or (BT_3358 and BT_3834)

23. 14-methyl-hexa-decanoyl-ACP[acyl-carrier-protein] transferase
   Coenzyme A + 14-methyl-hexa-decanoyl-ACP ⇌ acyl carrier protein + fa12coa,Anteiso-C17:0 CoA Anteisoheptadecanoyl-CoA  (cytosol)
   Genes: BT_0789

24. 12-methyl-tetra-decanoyl-ACP[acyl-carrier-protein] transferase
   Coenzyme A + 12-methyl-tetra-decanoyl-ACP ⇌ acyl carrier protein + fa4coa,Anteiso-C15:0 CoA Anteisopentadecanoyl-CoA  (cytosol)
   Genes: BT_0789

25. 2-methylpropionyl-CoA[acyl-carrier-protein] transferase
   acyl carrier protein + Isobutyryl-CoA ⇌ Coenzyme A + 2-methylpropionyl-ACP,isobutyryl-ACP  (cytosol)
   Genes: BT_0789

26. 14-methyl-pentadecanoyl-ACP[acyl-carrier-protein] transferase
   Coenzyme A + 14-methyl-pentadecanoyl-ACP ⇌ acyl carrier protein + fa6coa,Iso-C16:0 CoA Isohexadecanoyl-CoA  (cytosol)
   Genes: BT_0789

27. 15-methyl-hexa-decanoyl-ACP[acyl-carrier-protein] transferase
   Coenzyme A + 15-methyl-hexa-decanoyl-ACP ⇌ acyl carrier protein + fa11coa, Iso-C17:0 CoA Isoheptadecanoyl-CoA  (cytosol)
   Genes: BT_0789

28. 13-methyl-tetra-decanoyl-ACP[acyl-carrier-protein] transferase
   Coenzyme A + 13-methyl-tetra-decanoyl-ACP ⇌ acyl carrier protein + fa3coa,Iso-C15:0 CoA Isopentadecanoyl-CoA  (cytosol)
   Genes: BT_0789

29. 12-methyl-tridecanoyl-ACP[acyl-carrier-protein] transferase
   Coenzyme A + 12-methyl-tridecanoyl-ACP ⇌ acyl carrier protein + fa1coa,Iso-C14:0 CoA Isotetradecanoyl-CoA  (cytosol)
   Genes: BT_0789

30. 3-methylbutanoyl-CoA[acyl-carrier-protein] transferase
   acyl carrier protein + Isovaleryl-CoA ⇌ Coenzyme A + 3-methylbutanoyl-ACP,isovaleryl-ACP  (cytosol)
   Genes: BT_0789

31. Malonyl-CoA-ACP transacylase, EC 2.3.1.-, 2.3.1.0, 2.3.1.39
   acyl carrier protein + Malonyl-CoA ⇌ Coenzyme A + Malonyl-[acyl-carrier protein]  (cytosol)
   Genes: BT_0789

32. hexadecanoyl-ACP[acyl-carrier-protein] transferase
   Coenzyme A + Palmitoyl-ACP (n-C16:0ACP) ⇌ acyl carrier protein + Palmitoyl-CoA (n-C16:0CoA)  (cytosol)
   Genes: BT_0789

33. stearyl-ACP[acyl-carrier-protein] transferase
   Coenzyme A + Octadecanoyl-ACP (n-C18:0ACP) ⇌ acyl carrier protein + Stearoyl-CoA (n-C18:0CoA)  (cytosol)
   Genes: BT_0789

34. tetradecanoyl-ACP[acyl-carrier-protein] transferase
   Coenzyme A + Myristoyl-ACP (n-C14:0ACP) ⇌ acyl carrier protein + Tetradecanoyl-CoA (n-C14:0CoA)  (cytosol)
   Genes: BT_0789

35. myristoyl-1-acylglycerol-3-phosphate O-acyltransferase
   1-tetradecanoyl-sn-glycerol 3-phosphate + Tetradecanoyl-CoA (n-C14:0CoA) → Coenzyme A + 1,2-ditetradecanoyl-sn-glycerol 3-phosphate  (cytosol)
   Genes: BT_0243 or BT_4462

36. CDP-diacylglycerol synthetase (n-C14:0), EC 2.7.7.41
   proton + 1,2-ditetradecanoyl-sn-glycerol 3-phosphate + CTP → Diphosphate + CDP-1,2-ditetradecanoylglycerol  (cytosol)
   Genes: BT_4006 or BT_4463

37. Phosphatidylglycerol synthase (n-C14:0)
   CDP-1,2-ditetradecanoylglycerol + Glycerol 3-phosphate → proton + CMP + Phosphatidylglycerophosphate (ditetradecanoyl, n-C14:0)  (cytosol)
   Genes: BT_1523 or BT_4464

38. phosphatidylglycerol phosphate phosphatase (n-C14:0)
   H2O + Phosphatidylglycerophosphate (ditetradecanoyl, n-C14:0) → hydrogenphosphate + Phosphatidylglycerol (ditetradecanoyl, n-C14:0)  (cytosol)
   Genes: BT_1525

39. Phosphatidylserine syntase (n-C14:0)
   L-Serine + CDP-1,2-ditetradecanoylglycerol → proton + CMP + phosphatidylserine (ditetradecanoyl, n-C14:0)  (cytosol)
   Genes: BT_2232

40. Phosphatidylserine decarboxylase (n-C14:0)
   proton + phosphatidylserine (ditetradecanoyl, n-C14:0) → CO2 + phosphatidylethanolamine (ditetradecanoyl, n-C14:0)  (cytosol)
   Genes: BT_2231

41. fatty-acid--CoA ligase (tetradecanoate)
   Coenzyme A + ATP(4-) + tetradecanoate (n-C14:0) ⇌ Tetradecanoyl-CoA (n-C14:0CoA) + AMP + Diphosphate  (cytosol)
   Genes: BT_0684 or BT_1226 or BT_2154 or BT_2782 or BT_3550

42. stearoyl-1-acylglycerol-3-phosphate O-acyltransferase
   Stearoyl-CoA (n-C18:0CoA) + 1-octadecanoyl-sn-glycerol 3-phosphate → Coenzyme A + 1,2-dioctadecanoyl-sn-glycerol 3-phosphate  (cytosol)
   Genes: BT_0243 or BT_4462

43. CDP-diacylglycerol synthetase (n-C18:0), EC 2.7.7.41
   proton + 1,2-dioctadecanoyl-sn-glycerol 3-phosphate + CTP → Diphosphate + CDP-1,2-dioctadecanoylglycerol  (cytosol)
   Genes: BT_4006 or BT_4463

44. Phosphatidylglycerol synthase (n-C18:0), EC 2.7.8.5
   CDP-1,2-dioctadecanoylglycerol + Glycerol 3-phosphate → proton + CMP + Phosphatidylglycerophosphate (dioctadecanoyl, n-C18:0)  (cytosol)
   Genes: BT_1523 or BT_4464

45. phosphatidylglycerol phosphate phosphatase (n-C18:0), EC 3.1.3.27
   H2O + Phosphatidylglycerophosphate (dioctadecanoyl, n-C18:0) → hydrogenphosphate + Phosphatidylglycerol (dioctadecanoyl, n-C18:0)  (cytosol)
   Genes: BT_1525

46. Phosphatidylserine syntase (n-C18:0), EC 2.7.8.8
   L-Serine + CDP-1,2-dioctadecanoylglycerol → proton + CMP + phosphatidylserine (dioctadecanoyl, n-C18:0)  (cytosol)
   Genes: BT_2232

47. Phosphatidylserine decarboxylase (n-C18:0), EC 4.1.1.65
   proton + phosphatidylserine (dioctadecanoyl, n-C18:0) → CO2 + phosphatidylethanolamine (dioctadecanoyl, n-C18:0)  (cytosol)
   Genes: BT_2231

48. fatty-acid--CoA ligase (octadecanoate), EC 6.2.1.3
   Coenzyme A + ATP(4-) + octadecanoate (n-C18:0) ⇌ Stearoyl-CoA (n-C18:0CoA) + AMP + Diphosphate  (cytosol)
   Genes: BT_0684 or BT_1226 or BT_2154 or BT_2782 or BT_3550

49. palmitoyl-1-acylglycerol-3-phosphate O-acyltransferase
   Palmitoyl-CoA (n-C16:0CoA) + 1-hexadecanoyl-sn-glycerol 3-phosphate → Coenzyme A + 1,2-dihexadecanoyl-sn-glycerol 3-phosphate  (cytosol)
   Genes: BT_0243 or BT_4462

50. CDP-diacylglycerol synthetase (n-C16:0), EC 2.7.7.41
   proton + 1,2-dihexadecanoyl-sn-glycerol 3-phosphate + CTP → Diphosphate + CDP-1,2-dihexadecanoylglycerol  (cytosol)
   Genes: BT_4006 or BT_4463

51. Phosphatidylglycerol synthase (n-C16:0), EC 2.7.8.5
   CDP-1,2-dihexadecanoylglycerol + Glycerol 3-phosphate → proton + CMP + Phosphatidylglycerophosphate (dihexadecanoyl, n-C16:0)  (cytosol)
   Genes: BT_1523 or BT_4464

52. phosphatidylglycerol phosphate phosphatase (n-C16:0), EC 3.1.3.27
   H2O + Phosphatidylglycerophosphate (dihexadecanoyl, n-C16:0) → hydrogenphosphate + Phosphatidylglycerol (dihexadecanoyl, n-C16:0)  (cytosol)
   Genes: BT_1525

53. Phosphatidylserine syntase (n-C16:0), EC 2.7.8.8
   L-Serine + CDP-1,2-dihexadecanoylglycerol → proton + CMP + phosphatidylserine (dihexadecanoyl, n-C16:0)  (cytosol)
   Genes: BT_2232

54. Phosphatidylserine decarboxylase (n-C16:0), EC 4.1.1.65
   proton + phosphatidylserine (dihexadecanoyl, n-C16:0) → CO2 + phosphatidylethanolamine (dihexadecanoyl, n-C16:0)  (cytosol)
   Genes: BT_2231

55. fatty-acid--CoA ligase (hexadecanoate), EC 6.2.1.3
   Coenzyme A + ATP(4-) + Hexadecanoate (n-C16:0) ⇌ Palmitoyl-CoA (n-C16:0CoA) + AMP + Diphosphate  (cytosol)
   Genes: BT_0684 or BT_1226 or BT_2154 or BT_2782 or BT_3550

56. isotetradecanoyl-glycerol-3-phosphate O-acyltransferase
   proton + fa1coa,Iso-C14:0 CoA Isotetradecanoyl-CoA + Glycerol 3-phosphate → Coenzyme A + 1-isotetradecanoyl-sn-glycerol 3-phosphate (12-methyl-tridecanoyl, iso-C14)  (cytosol)

57. isopentadecanoyl-1-acylglycerol-3-phosphate O-acyltransferase
   fa3coa,Iso-C15:0 CoA Isopentadecanoyl-CoA + 1-isopentadecanoyl-sn-glycerol 3-phosphate (13-methyl-tetradecanoyl, iso-C15) → proton + Coenzyme A + 1,2-diisopentadecanoyl-sn-glycerol 3-phosphate (13-methyl-tetradecanoyl, iso-C15)  (cytosol)
   Genes: BT_0243 or BT_4462

58. isopentadecanoyl-phosphatidate cytidylyltransferase
   proton + 1,2-diisopentadecanoyl-sn-glycerol 3-phosphate (13-methyl-tetradecanoyl, iso-C15) + CTP → Diphosphate + CDP-1,2-diisopentadecanoylglycerol (13-methyl-tetradecanoyl, iso-C15)  (cytosol)
   Genes: BT_4006 or BT_4463

59. isopentadecanoyl-CDPdiacylglycerolsn-glycerol-3-phosphate 3-phosphatidyltransferase
   CDP-1,2-diisopentadecanoylglycerol (13-methyl-tetradecanoyl, iso-C15) + Glycerol 3-phosphate → proton + CMP + Phosphatidylglycerophosphate (13-methyltetradecanoyl, iso-C15)  (cytosol)
   Genes: BT_1523 or BT_4464

60. isopentadecanoyl-Phosphatidylglycerophosphate phosphohydrolase
   H2O + Phosphatidylglycerophosphate (13-methyltetradecanoyl, iso-C15) → hydrogenphosphate + Phosphatidylglycerol (13-methyltetradecanoyl, iso-C15)  (cytosol)
   Genes: BT_1525

61. isopentadecanoyl-CDPdiacylglycerol-serine O-phosphatidyltransferase
   L-Serine + CDP-1,2-diisopentadecanoylglycerol (13-methyl-tetradecanoyl, iso-C15) → proton + CMP + Phosphatidylserine (13-methyl-tetradecanoyl, iso-C15)  (cytosol)
   Genes: BT_2232

62. isopentadecanoyl-phosphatidylserine decarboxylase
   proton + Phosphatidylserine (13-methyl-tetradecanoyl, iso-C15) → CO2 + Phosphatidylethanolamine (13-methyl-tetradecanoyl, iso-C15)  (cytosol)
   Genes: BT_2231

63. fatty-acid--CoA ligase (ISO15)
   Coenzyme A + ATP(4-) + Fatty acid (Iso-C15:0) ⇌ fa3coa,Iso-C15:0 CoA Isopentadecanoyl-CoA + AMP + Diphosphate  (cytosol)
   Genes: BT_0684 or BT_1226 or BT_2154 or BT_2782 or BT_3550

64. isopentadecanoyl-glycerol-3-phosphate O-acyltransferase
   proton + fa3coa,Iso-C15:0 CoA Isopentadecanoyl-CoA + Glycerol 3-phosphate → Coenzyme A + 1-isopentadecanoyl-sn-glycerol 3-phosphate (13-methyl-tetradecanoyl, iso-C15)  (cytosol)

65. isoheptadecanoyl-1-acylglycerol-3-phosphate O-acyltransferase
   fa11coa, Iso-C17:0 CoA Isoheptadecanoyl-CoA + 1-isoheptadecanoyl-sn-glycerol 3-phosphate (15-methyl-hexadecanoyl, iso-C17) → Coenzyme A + 1,2-diisoheptadecanoyl-sn-glycerol 3-phosphate (15-methyl-hexadecanoyl, iso-C17)  (cytosol)
   Genes: BT_0243 or BT_4462

66. isoheptadecanoyl-phosphatidate cytidylyltransferase
   proton + 1,2-diisoheptadecanoyl-sn-glycerol 3-phosphate (15-methyl-hexadecanoyl, iso-C17) + CTP → Diphosphate + CDP-1,2-diisoheptadecanoylglycerol (15-methyl-hexadecanoyl, iso-C17)  (cytosol)
   Genes: BT_4006 or BT_4463

67. isoheptadecanoyl-CDPdiacylglycerolsn-glycerol-3-phosphate 3-phosphatidyltransferase
   CDP-1,2-diisoheptadecanoylglycerol (15-methyl-hexadecanoyl, iso-C17) + Glycerol 3-phosphate → proton + CMP + Phosphatidylglycerophosphate (15-methyl-hexadecanoyl, iso-C17)  (cytosol)
   Genes: BT_1523 or BT_4464

68. isoheptadecanoyl-Phosphatidylglycerophosphate phosphohydrolase
   H2O + Phosphatidylglycerophosphate (15-methyl-hexadecanoyl, iso-C17) → hydrogenphosphate + Phosphatidylglycerol (15-methyl-hexadecanoyl, iso-C17)  (cytosol)
   Genes: BT_1525

69. isoheptadecanoyl-CDPdiacylglycerol-serine O-phosphatidyltransferase
   L-Serine + CDP-1,2-diisoheptadecanoylglycerol (15-methyl-hexadecanoyl, iso-C17) → proton + CMP + Phosphatidylserine (15-methyl-hexadecanoyl, iso-C17)  (cytosol)
   Genes: BT_2232

70. isoheptadecanoyl-phosphatidylserine decarboxylase
   proton + Phosphatidylserine (15-methyl-hexadecanoyl, iso-C17) → CO2 + Phosphatidylethanolamine (15-methyl-hexadecanoyl, iso-C17)  (cytosol)
   Genes: BT_2231

71. fatty-acid--CoA ligase (ISO17)
   Coenzyme A + ATP(4-) + Fatty acid (Iso-C17:0) ⇌ fa11coa, Iso-C17:0 CoA Isoheptadecanoyl-CoA + AMP + Diphosphate  (cytosol)
   Genes: BT_0684 or BT_1226 or BT_2154 or BT_2782 or BT_3550

72. isoheptadecanoyl-glycerol-3-phosphate O-acyltransferase
   fa11coa, Iso-C17:0 CoA Isoheptadecanoyl-CoA + Glycerol 3-phosphate → Coenzyme A + 1-isoheptadecanoyl-sn-glycerol 3-phosphate (15-methyl-hexadecanoyl, iso-C17)  (cytosol)

73. isohexadecanoyl-1-acylglycerol-3-phosphate O-acyltransferase
   fa6coa,Iso-C16:0 CoA Isohexadecanoyl-CoA + 1-isohexadecanoyl-sn-glycerol 3-phosphate (14-methyl-pentadecanoyl, iso-C16) → proton + Coenzyme A + 1,2-diisohexadecanoyl-sn-glycerol 3-phosphate (14-methyl-pentadecanoyl, iso-C16)  (cytosol)
   Genes: BT_0243 or BT_4462

74. isohexadecanoyl-phosphatidate cytidylyltransferase
   proton + 1,2-diisohexadecanoyl-sn-glycerol 3-phosphate (14-methyl-pentadecanoyl, iso-C16) + CTP → Diphosphate + CDP-1,2-diisohexadecanoylglycerol (14-methyl-pentadecanoyl, iso-C16)  (cytosol)
   Genes: BT_4006 or BT_4463

75. isohexadecanoyl-CDPdiacylglycerolsn-glycerol-3-phosphate 3-phosphatidyltransferase
   CDP-1,2-diisohexadecanoylglycerol (14-methyl-pentadecanoyl, iso-C16) + Glycerol 3-phosphate → proton + CMP + Phosphatidylglycerophosphate (14-methylpentadecanoyl, iso-C16)  (cytosol)
   Genes: BT_1523 or BT_4464

76. isohexadecanoyl-Phosphatidylglycerophosphate phosphohydrolase
   H2O + Phosphatidylglycerophosphate (14-methylpentadecanoyl, iso-C16) → hydrogenphosphate + Phosphatidylglycerol (14-methylpentadecanoyl, iso-C16)  (cytosol)
   Genes: BT_1525

77. isohexadecanoyl-CDPdiacylglycerol-serine O-phosphatidyltransferase
   L-Serine + CDP-1,2-diisohexadecanoylglycerol (14-methyl-pentadecanoyl, iso-C16) → proton + CMP + Phosphatidylserine (14-methyl-pentadecanoyl, iso-C16)  (cytosol)
   Genes: BT_2232

78. isohexadecanoyl-phosphatidylserine decarboxylase
   proton + Phosphatidylserine (14-methyl-pentadecanoyl, iso-C16) → CO2 + Phosphatidylethanolamine (14-methyl-pentadecanoyl, iso-C16)  (cytosol)
   Genes: BT_2231

79. fatty-acid--CoA ligase (ISO16)
   Coenzyme A + ATP(4-) + Fatty acid (iso-C16:0) ⇌ fa6coa,Iso-C16:0 CoA Isohexadecanoyl-CoA + AMP + Diphosphate  (cytosol)
   Genes: BT_0684 or BT_1226 or BT_2154 or BT_2782 or BT_3550

80. isohexadecanoyl-glycerol-3-phosphate O-acyltransferase
   proton + fa6coa,Iso-C16:0 CoA Isohexadecanoyl-CoA + Glycerol 3-phosphate → Coenzyme A + 1-isohexadecanoyl-sn-glycerol 3-phosphate (14-methyl-pentadecanoyl, iso-C16)  (cytosol)

81. anteisopentadecanoyl-1-acylglycerol-3-phosphate O-acyltransferase
   1-anteisopentadecanoyl-sn-glycerol 3-phosphate (12-methyl-tetradecanoyl, anteiso-C15) + fa4coa,Anteiso-C15:0 CoA Anteisopentadecanoyl-CoA → proton + Coenzyme A + 1,2-dianteisopentadecanoyl-sn-glycerol 3-phosphate (12-methyl-tetradecanoyl, anteiso-C15)  (cytosol)
   Genes: BT_0243 or BT_4462

82. anteisopentadecanoyl-phosphatidate cytidylyltransferase
   proton + 1,2-dianteisopentadecanoyl-sn-glycerol 3-phosphate (12-methyl-tetradecanoyl, anteiso-C15) + CTP → Diphosphate + CDP-1,2-dianteisopentadecanoylglycerol (12-methyl-tetradecanoyl, anteiso-C15)  (cytosol)
   Genes: BT_4006 or BT_4463

83. anteisopentadecanoyl-CDPdiacylglycerolsn-glycerol-3-phosphate 3-phosphatidyltransferase
   CDP-1,2-dianteisopentadecanoylglycerol (12-methyl-tetradecanoyl, anteiso-C15) + Glycerol 3-phosphate → proton + CMP + Phosphatidylglycerophosphate (12-methyl-tetradecanoyl, anteiso-C15)  (cytosol)
   Genes: BT_1523 or BT_4464

84. anteisopentadecanoyl-Phosphatidylglycerophosphate phosphohydrolase
   H2O + Phosphatidylglycerophosphate (12-methyl-tetradecanoyl, anteiso-C15) → hydrogenphosphate + Phosphatidylglycerol (12-methyl-tetradecanoyl, anteiso-C15)  (cytosol)
   Genes: BT_1525

85. anteisopentadecanoyl-CDPdiacylglycerol-serine O-phosphatidyltransferase
   L-Serine + CDP-1,2-dianteisopentadecanoylglycerol (12-methyl-tetradecanoyl, anteiso-C15) → proton + CMP + Phosphatidylserine (12-methyl-tetradecanoyl, anteiso-C15)  (cytosol)
   Genes: BT_2232

86. anteisopentadecanoyl-phosphatidylserine decarboxylase
   proton + Phosphatidylserine (12-methyl-tetradecanoyl, anteiso-C15) → CO2 + Phosphatidylethanolamine (12-methyl-tetradecanoyl, anteiso-C15)  (cytosol)
   Genes: BT_2231

87. fatty-acid--CoA ligase (ANTEISO15)
   Coenzyme A + ATP(4-) + Fatty acid (Anteiso-C15:0) ⇌ fa4coa,Anteiso-C15:0 CoA Anteisopentadecanoyl-CoA + AMP + Diphosphate  (cytosol)
   Genes: BT_0684 or BT_1226 or BT_2154 or BT_2782 or BT_3550

88. anteisopentadecanoyl-glycerol-3-phosphate O-acyltransferase
   proton + fa4coa,Anteiso-C15:0 CoA Anteisopentadecanoyl-CoA + Glycerol 3-phosphate → Coenzyme A + 1-anteisopentadecanoyl-sn-glycerol 3-phosphate (12-methyl-tetradecanoyl, anteiso-C15)  (cytosol)

89. anteisoheptadecanoyl-1-acylglycerol-3-phosphate O-acyltransferase
   fa12coa,Anteiso-C17:0 CoA Anteisoheptadecanoyl-CoA + 1-anteisoheptadecanoyl-sn-glycerol 3-phosphate (14-methyl-hexadecanoyl, anteiso-C17) → Coenzyme A + 1,2-dianteisoheptadecanoyl-sn-glycerol 3-phosphate (14-methyl-hexadecanoyl, anteiso-C17)  (cytosol)
   Genes: BT_0243 or BT_4462

90. anteisoheptadecanoyl-phosphatidate cytidylyltransferase
   proton + 1,2-dianteisoheptadecanoyl-sn-glycerol 3-phosphate (14-methyl-hexadecanoyl, anteiso-C17) + CTP → Diphosphate + CDP-1,2-dianteisoheptadecanoylglycerol (14-methyl-hexadecanoyl, anteiso-C17)  (cytosol)
   Genes: BT_4006 or BT_4463

91. anteisoheptadecanoyl-CDPdiacylglycerolsn-glycerol-3-phosphate 3-phosphatidyltransferase
   CDP-1,2-dianteisoheptadecanoylglycerol (14-methyl-hexadecanoyl, anteiso-C17) + Glycerol 3-phosphate → proton + CMP + Phosphatidylglycerophosphate (14-methyl-hexadecanoyl, anteiso-C17)  (cytosol)
   Genes: BT_1523 or BT_4464

92. anteisoheptadecanoyl-Phosphatidylglycerophosphate phosphohydrolase
   H2O + Phosphatidylglycerophosphate (14-methyl-hexadecanoyl, anteiso-C17) → hydrogenphosphate + Phosphatidylglycerol (14-methyl-hexadecanoyl, anteiso-C17)  (cytosol)
   Genes: BT_1525

93. anteisoheptadecanoyl-CDPdiacylglycerol-serine O-phosphatidyltransferase
   L-Serine + CDP-1,2-dianteisoheptadecanoylglycerol (14-methyl-hexadecanoyl, anteiso-C17) → proton + CMP + Phosphatidylserine (14-methyl-hexadecanoyl, anteiso-C17)  (cytosol)
   Genes: BT_2232

94. anteisoheptadecanoyl-phosphatidylserine decarboxylase
   proton + Phosphatidylserine (14-methyl-hexadecanoyl, anteiso-C17) → CO2 + Phosphatidylethanolamine (14-methyl-hexadecanoyl, anteiso-C17)  (cytosol)
   Genes: BT_2231

95. fatty-acid--CoA ligase (ANTEISO17)
   Coenzyme A + ATP(4-) + Fatty acid (Anteiso-C17:0) ⇌ fa12coa,Anteiso-C17:0 CoA Anteisoheptadecanoyl-CoA + AMP + Diphosphate  (cytosol)
   Genes: BT_0684 or BT_1226 or BT_2154 or BT_2782 or BT_3550

96. anteisoheptadecanoyl-glycerol-3-phosphate O-acyltransferase
   fa12coa,Anteiso-C17:0 CoA Anteisoheptadecanoyl-CoA + Glycerol 3-phosphate → Coenzyme A + 1-anteisoheptadecanoyl-sn-glycerol 3-phosphate (14-methyl-hexadecanoyl, anteiso-C17)  (cytosol)

97. CDP-diacylglycerol synthetase (n-C12:0), EC 2.7.7.41
   proton + 1,2-didodecanoyl-sn-glycerol 3-phosphate + CTP → Diphosphate + CDP-1,2-didodecanoylglycerol  (cytosol)
   Genes: BT_4006 or BT_4463

98. Phosphatidylglycerol synthase (n-C12:0), EC 2.7.8.5
   CDP-1,2-didodecanoylglycerol + Glycerol 3-phosphate → proton + CMP + Phosphatidylglycerophosphate (didodecanoyl, n-C12:0)  (cytosol)
   Genes: BT_1523 or BT_4464

99. phosphatidylglycerol phosphate phosphatase (n-C14:0), EC 3.1.3.27
   H2O + Phosphatidylglycerophosphate (didodecanoyl, n-C12:0) → hydrogenphosphate + Phosphatidylglycerol (didodecanoyl, n-C12:0)  (cytosol)
   Genes: BT_1525

100. Phosphatidylserine syntase (n-C12:0), EC 2.7.8.8
   L-Serine + CDP-1,2-didodecanoylglycerol → proton + CMP + phosphatidylserine (didodecanoyl, n-C12:0)  (cytosol)
   Genes: BT_2232

101. Phosphatidylserine decarboxylase (n-C12:0), EC 4.1.1.65
   proton + phosphatidylserine (didodecanoyl, n-C12:0) → CO2 + phosphatidylethanolamine (didodecanoyl, n-C12:0)  (cytosol)
   Genes: BT_2231

102. glycerol-3-phosphate acyltransferase (C14:0), EC 2.3.1.15
   Myristoyl-ACP (n-C14:0ACP) + Glycerol 3-phosphate → acyl carrier protein + 1-tetradecanoyl-sn-glycerol 3-phosphate  (cytosol)

103. 1-tetradecanoyl-sn-glycerol 3-phosphate O-acyltransferase (n-C14:0), EC 2.3.1.51
   Myristoyl-ACP (n-C14:0ACP) + 1-tetradecanoyl-sn-glycerol 3-phosphate → acyl carrier protein + 1,2-ditetradecanoyl-sn-glycerol 3-phosphate  (cytosol)
   Genes: BT_0243 or BT_4462

104. glycerol-3-phosphate acyltransferase (C16:0), EC 2.3.1.15
   Palmitoyl-ACP (n-C16:0ACP) + Glycerol 3-phosphate → acyl carrier protein + 1-hexadecanoyl-sn-glycerol 3-phosphate  (cytosol)

105. 1-hexadecanoyl-sn-glycerol 3-phosphate O-acyltransferase (n-C16:0), EC 2.3.1.51
   Palmitoyl-ACP (n-C16:0ACP) + 1-hexadecanoyl-sn-glycerol 3-phosphate → acyl carrier protein + 1,2-dihexadecanoyl-sn-glycerol 3-phosphate  (cytosol)
   Genes: BT_0243 or BT_4462

106. glycerol-3-phosphate acyltransferase (C18:0), EC 2.3.1.15
   Octadecanoyl-ACP (n-C18:0ACP) + Glycerol 3-phosphate → acyl carrier protein + 1-octadecanoyl-sn-glycerol 3-phosphate  (cytosol)

107. 1-octadecanoyl-sn-glycerol 3-phosphate O-acyltransferase (n-C18:0), EC 2.3.1.51
   1-octadecanoyl-sn-glycerol 3-phosphate + Octadecanoyl-ACP (n-C18:0ACP) → acyl carrier protein + 1,2-dioctadecanoyl-sn-glycerol 3-phosphate  (cytosol)
   Genes: BT_0243 or BT_4462

108. glycerol-3-phosphate acyltransferase (C18:1), EC 2.3.1.15
   cis-octadec-11-enoyl-[acyl-carrier protein] (n-C18:1) + Glycerol 3-phosphate → acyl carrier protein + 1-octadec-11-enoyl-sn-glycerol 3-phosphate  (cytosol)

109. 1-octadec-7-enoyl-sn-glycerol 3-phosphate O-acyltransferase (n-C18:1), EC 2.3.1.51
   1-octadec-11-enoyl-sn-glycerol 3-phosphate + cis-octadec-11-enoyl-[acyl-carrier protein] (n-C18:1) → acyl carrier protein + 1,2-dioctadec-11-enoyl-sn-glycerol 3-phosphate  (cytosol)
   Genes: BT_0243 or BT_4462

110. CDP-diacylglycerol synthetase (n-C18:1), EC 2.7.7.41
   proton + 1,2-dioctadec-11-enoyl-sn-glycerol 3-phosphate + CTP → Diphosphate + CDP-1,2-dioctadec-11-enoylglycerol  (cytosol)
   Genes: BT_4006 or BT_4463

111. Phosphatidylglycerol synthase (n-C18:1), EC 2.7.8.5
   CDP-1,2-dioctadec-11-enoylglycerol + Glycerol 3-phosphate → proton + CMP + Phosphatidylglycerophosphate (dioctadec-11-enoyl, n-C18:1)  (cytosol)
   Genes: BT_1523 or BT_4464

112. phosphatidylglycerol phosphate phosphatase (n-C18:1), EC 3.1.3.27
   H2O + Phosphatidylglycerophosphate (dioctadec-11-enoyl, n-C18:1) → hydrogenphosphate + Phosphatidylglycerol (dioctadec-11-enoyl, n-C18:1)  (cytosol)
   Genes: BT_1525

113. Phosphatidylserine syntase (n-C18:1), EC 2.7.8.8
   L-Serine + CDP-1,2-dioctadec-11-enoylglycerol → proton + CMP + phosphatidylserine (dioctadec-11-enoyl, n-C18:1)  (cytosol)
   Genes: BT_2232

114. Phosphatidylserine decarboxylase (n-C18:1), EC 4.1.1.65
   proton + phosphatidylserine (dioctadec-11-enoyl, n-C18:1) → CO2 + phosphatidylethanolamine (dioctadec-11-enoyl, n-C18:1)  (cytosol)
   Genes: BT_2231

115. glycerol-3-phosphate dehydrogenase (NAD), EC 1.1.1.8, 1.1.1.94
   Nicotinamide adenine dinucleotide + Glycerol 3-phosphate ⇌ proton + Nicotinamide adenine dinucleotide - reduced + Dihydroxyacetone phosphate  (cytosol)
   Genes: BT_2123

116. alkaline phosphatase, EC 3.1.3, 3.1.3.1, 3.1.3.2
   H2O + Dihydroxyacetone phosphate → hydrogenphosphate + Dihydroxyacetone  (cytosol)
   Genes: BT_0028 or BT_3708 or BT_4363

117. isotetradecanoyl-CDPdiacylglycerol-serine O-phosphatidyltransferase
   L-Serine + CDP-1,2-diisotetradecanoylglycerol (12-methyl-tridecanoyl, iso-C14) → proton + CMP + Phosphatidylserine (12-methyl-tridecanoyl, iso-C14)  (cytosol)
   Genes: BT_2232

118. isotetradecanoyl-phosphatidylserine decarboxylase
   proton + Phosphatidylserine (12-methyl-tridecanoyl, iso-C14) → CO2 + Phosphatidylethanolamine (12-methyl-tridecanoyl, iso-C14)  (cytosol)
   Genes: BT_2231

119. b-ketoacyl synthetase (Iso-C17:0), EC 2.3.1.41
   17 proton + 12 Nicotinamide adenine dinucleotide phosphate - reduced + 6 Malonyl-CoA + Isovaleryl-CoA → 5 H2O + 7 Coenzyme A + 12 Nicotinamide adenine dinucleotide phosphate + 6 CO2 + Fatty acid (Iso-C17:0)  (cytosol)
   Genes: (BT_0122 and BT_3358) or (BT_3358 and BT_3834)

120. b-ketoacyl synthetase (Anteiso-C17:0), EC 2.3.1.41
   17 proton + 2-Methylbutanoyl-CoA + 12 Nicotinamide adenine dinucleotide phosphate - reduced + 6 Malonyl-CoA → 5 H2O + 7 Coenzyme A + 12 Nicotinamide adenine dinucleotide phosphate + 6 CO2 + Fatty acid (Anteiso-C17:0)  (cytosol)
   Genes: (BT_0122 and BT_3358) or (BT_3358 and BT_3834)

121. b-ketoacyl synthetase (octadecanoate), EC 2.3.1.41
   23 proton + 16 Nicotinamide adenine dinucleotide phosphate - reduced + Acetyl-CoA + 8 Malonyl-CoA → 7 H2O + 9 Coenzyme A + 16 Nicotinamide adenine dinucleotide phosphate + 8 CO2 + octadecanoate (n-C18:0)  (cytosol)
   Genes: (BT_0122 and BT_3358) or (BT_3358 and BT_3834)

122. b-ketoacyl synthetase (n-C14:0), EC 2.3.1.41
   17 proton + 12 Nicotinamide adenine dinucleotide phosphate - reduced + Acetyl-CoA + 6 Malonyl-CoA → 5 H2O + 7 Coenzyme A + 12 Nicotinamide adenine dinucleotide phosphate + 6 CO2 + tetradecanoate (n-C14:0)  (cytosol)
   Genes: (BT_0122 and BT_3358) or (BT_3358 and BT_3834)

123. b-ketoacyl synthetase (Iso-C15:0), EC 2.3.1.41
   14 proton + 10 Nicotinamide adenine dinucleotide phosphate - reduced + 5 Malonyl-CoA + Isovaleryl-CoA → 4 H2O + 6 Coenzyme A + 10 Nicotinamide adenine dinucleotide phosphate + 5 CO2 + Fatty acid (Iso-C15:0)  (cytosol)
   Genes: (BT_0122 and BT_3358) or (BT_3358 and BT_3834)

124. b-ketoacyl synthetase (Anteiso-C15:0), EC 2.3.1.41
   14 proton + 2-Methylbutanoyl-CoA + 10 Nicotinamide adenine dinucleotide phosphate - reduced + 5 Malonyl-CoA → 4 H2O + 6 Coenzyme A + 10 Nicotinamide adenine dinucleotide phosphate + 5 CO2 + Fatty acid (Anteiso-C15:0)  (cytosol)
   Genes: (BT_0122 and BT_3358) or (BT_3358 and BT_3834)

125. b-ketoacyl synthetase (Iso-C16:0), EC 2.3.1.41
   17 proton + 12 Nicotinamide adenine dinucleotide phosphate - reduced + 6 Malonyl-CoA + Isobutyryl-CoA → 5 H2O + 7 Coenzyme A + 12 Nicotinamide adenine dinucleotide phosphate + 6 CO2 + Fatty acid (iso-C16:0)  (cytosol)
   Genes: (BT_0122 and BT_3358) or (BT_3358 and BT_3834)

126. b-ketoacyl synthetase (palmitate, n-C16:0), EC 2.3.1.41, 2.3.1.85
   20 proton + 14 Nicotinamide adenine dinucleotide phosphate - reduced + Acetyl-CoA + 7 Malonyl-CoA → 6 H2O + 8 Coenzyme A + 14 Nicotinamide adenine dinucleotide phosphate + 7 CO2 + Hexadecanoate (n-C16:0)  (cytosol)
   Genes: (BT_0122 and BT_3358) or (BT_3358 and BT_3834)

127. aldose reductase (acetol)
   proton + Nicotinamide adenine dinucleotide - reduced + Acetol → (R)-Propane-1,2-diol + Nicotinamide adenine dinucleotide  (cytosol)
   Genes: BT_3617 or BT_4424

128. fatty-acid--CoA ligase (hexadecenoate)
   Coenzyme A + ATP(4-) + Hexadecenoate (n-C16:1) ⇌ AMP + Diphosphate + Hexadecenoyl-CoA (n-C16:1CoA)  (cytosol)
   Genes: BT_0684 or BT_1226 or BT_2154 or BT_2782 or BT_3550

129. fatty-acid--CoA ligase (octadecenoate)
   Coenzyme A + ATP(4-) + octadecenoate (n-C18:1) ⇌ AMP + Diphosphate + Octadecenoyl-CoA (n-C18:1CoA)  (cytosol)
   Genes: BT_0684 or BT_1226 or BT_2154 or BT_2782 or BT_3550

130. Glycerophosphodiester phosphodiesterase (Glycerophosphocholine), EC 3.1.4.2, 3.1.4.46
   H2O + sn-Glycero-3-phosphocholine → proton + Choline + Glycerol 3-phosphate  (cytosol)
   Genes: BT_0442 or BT_0550 or BT_0195 or BT_3162 or BT_4727

131. Glycerophosphodiester phosphodiesterase (Glycerophosphoethanolamine), EC 3.1.4.2, 3.1.4.46
   H2O + sn-Glycero-3-phosphoethanolamine → proton + Glycerol 3-phosphate + Ethanolamine  (cytosol)
   Genes: BT_0442 or BT_0550 or BT_0195 or BT_3162 or BT_4727

132. Glycerophosphodiester phosphodiesterase (Glycerophosphoglycerol), EC 3.1.4.46
   H2O + Glycerophosphoglycerol → proton + Glycerol + Glycerol 3-phosphate  (cytosol)
   Genes: BT_0442 or BT_0550 or BT_0195 or BT_3162 or BT_4727